Lactobacillus fermentum strain 47-7 (Tjmoutinho/Lactobacillus), a genome-scale metabolic model of Limosilactobacillus fermentum: subsystems with one or two reactions
The model file names no subsystems; reactions are grouped by the subsystem or pathway that their identifiers have in BiGG, VMH, KEGG or MetaCyc, so a group may be only a fragment of its pathway.

Benzoate degradation
- NADP + (S)-3-Hydroxybutyryl-CoA <-> NADPH + H+ + Acetoacetyl-CoA in the cytosol. (S)-3-Hydroxybutanoyl-CoA:NADP+ oxidoreductase (EC 1.1.1.157), encoded by 1613__SBML_DOTqSBML_DOT__peg_._1043 or 1613__SBML_DOTqSBML_DOT__peg_._1043.
- H+ + 4-Carboxymuconolactone -> CO2 + 3-oxoadipate-enol-lactone in the cytosol. 4-Carboxymuconolactone carboxy-lyase (EC 4.1.1.44), encoded by 1613__SBML_DOTqSBML_DOT__peg_._1201 or 1613__SBML_DOTqSBML_DOT__peg_._1202.

Limonene and pinene degradation
- H2O + NAD + trans-2-Methyl-5-isopropylhexa-2,5-dienal <-> NADH + 2 H+ + trans-2-Methyl-5-isopropylhexa-2,5-dienoic acid in the cytosol. trans-2-Methyl-5-isopropylhexa-2,5-dienal dehydrogenase (EC 1.2.1.-), encoded by 1613__SBML_DOTqSBML_DOT__peg_._903.
- H2O + NAD + cis-2-Methyl-5-isopropylhexa-2,5-dienal <-> NADH + 2 H+ + cis-2-Methyl-5-isopropylhexa-2,5-dienoic acid in the cytosol. cis-2-Methyl-5-isopropylhexa-2,5-dienal dehydrogenase (EC 1.2.1.-), encoded by 1613__SBML_DOTqSBML_DOT__peg_._903.

Citrate cycle (TCA cycle)
- NADP + Isocitrate <-> NADPH + H+ + Oxalosuccinate in the cytosol. Isocitrate:NADP+ oxidoreductase (decarboxylating) (EC 1.1.1.42), encoded by 1613__SBML_DOTqSBML_DOT__peg_._992.
- H+ + Oxalosuccinate -> CO2 + 2-Oxoglutarate in the cytosol. oxalosuccinate carboxy-lyase (2-oxoglutarate-forming) (EC 1.1.1.42, 4.1.1.-), encoded by 1613__SBML_DOTqSBML_DOT__peg_._992.

S-adenosyl-L-methionine cycle I
- S-Ribosylhomocysteine -> Homocysteine + 4-5-dihydroxy-2-3-pentanedione in the cytosol. S-ribosylhomocysteine lyase (EC 4.4.1.21), encoded by 1613__SBML_DOTqSBML_DOT__peg_._1715.

Methane metabolism
- ATP + D-fructose-6-phosphate <-> ADP + H+ + D-fructose-1,6-bisphosphate in the cytosol. ATP:D-fructose-6-phosphate 1-phosphotransferase (EC 2.7.1.11), encoded by 1613__SBML_DOTqSBML_DOT__peg_._1411 or 1613__SBML_DOTqSBML_DOT__peg_._1636.
- H2O + D-fructose-1,6-bisphosphate -> Phosphate + D-fructose-6-phosphate in the cytosol. D-Fructose-1,6-bisphosphate 1-phosphohydrolase (EC 3.1.3.11), encoded by 1613__SBML_DOTqSBML_DOT__peg_._786.

superpathway of purines degradation in plants
- H2O + H+ + Guanosine <-> NH3 + Xanthosine in the cytosol. Guanosine aminohydrolase (EC 3.5.4.15), encoded by 1613__SBML_DOTqSBML_DOT__peg_._794.

homospermidine biosynthesis
- Putrescine + Spermidine <-> 1,3-Propanediamine + Homospermidine in the cytosol. Spermidine:putrescine 4-aminobutyltransferase (propane-1,3-diamine-forming) (EC 2.5.1.44, 2.5.1.45), encoded by 1613__SBML_DOTqSBML_DOT__peg_._855.

(aminomethyl)phosphonate degradation
- H2O + PPi -> 2 Phosphate + H+ in the cytosol. diphosphate phosphohydrolase (EC 3.6.1.1), encoded by 1613__SBML_DOTqSBML_DOT__peg_._949.

Tropane, piperidine and pyridine alkaloid biosynthesis
- 2 Putrescine <-> NH3 + Homospermidine in the cytosol. Putrescine:putrescine 4-aminobutyltransferase (ammonia-forming) (EC 2.5.1.44), encoded by 1613__SBML_DOTqSBML_DOT__peg_._855.

Phosphonate and phosphinate metabolism
- CTP + Ciliatine <-> PPi + H+ + CMPciliatine in the cytosol. CTP:ethanolamine-phosphate cytidylyltransferase (EC 2.7.7.14), encoded by 1613__SBML_DOTqSBML_DOT__peg_._1369.

Ascorbate and aldarate metabolism
- D-Mucic acid -> H2O + 5-Dehydro-4-deoxy-D-glucarate in the cytosol. galactarate hydro-lyase (5-dehydro-4-deoxy-D-glucarate-forming) (EC 4.2.1.42), encoded by 1613__SBML_DOTqSBML_DOT__peg_._1470.
- Phosphate + H+ + GDP-L-galactose <-> GDP + L-Galactose 1-phosphate in the cytosol. rxn07493 (EC 2.7.7.-, 2.7.7.69), encoded by 1613__SBML_DOTqSBML_DOT__peg_._928.

2-deoxy-D-glucose 6-phosphate degradation
- NAD + 2-Deoxy-D-gluconate <-> NADH + H+ + 3-Dehydro-2-deoxy-D-gluconate in the cytosol. 2-deoxy-D-gluconate 3-dehydrogenase (EC 1.1.1.125), encoded by 1613__SBML_DOTqSBML_DOT__peg_._1903.

Inositol phosphate metabolism
- H2O + Inositol 1-phosphate -> Phosphate + L-Inositol in the cytosol. 1D-myo-Inositol 1-phosphate phosphohydrolase (EC 3.1.3.25), encoded by 1613__SBML_DOTqSBML_DOT__peg_._610.
- H2O + Inositol 4-phosphate -> Phosphate + L-Inositol in the cytosol. 1D-myo-Inositol 4-phosphate phosphohydrolase (EC 3.1.3.25), encoded by 1613__SBML_DOTqSBML_DOT__peg_._610.

pyruvate fermentation to opines
- H2O + NAD + beta-Alanopine <-> NADH + Pyruvate + H+ + beta-Alanine in the cytosol. N-(D-1-carboxyethyl)-beta-alanine:NAD+ oxidoreductase (beta-alanine-forming) (EC 1.5.1.26), encoded by 1613__SBML_DOTqSBML_DOT__peg_._931.

L-proline biosynthesis II (from arginine)
- H2O + 2 H+ + Citrulline <-> CO2 + NH3 + Ornithine in the cytosol. L-Citrulline N5-carbamoyldihydrolase (EC 3.5.1.20), encoded by 1613__SBML_DOTqSBML_DOT__peg_._995.

Steroid biosynthesis
- S-Adenosyl-L-methionine + Cycloartenol <-> S-Adenosyl-homocysteine + H+ + 24-Methylenecycloartanol in the cytosol. rxn07312 (EC 2.1.1.41), encoded by 1613__SBML_DOTqSBML_DOT__peg_._930.
- S-Adenosyl-L-methionine + Zymosterol <-> S-Adenosyl-homocysteine + H+ + Fecosterol in the cytosol. S-Adenosyl-L-methionine:zymosterol C-methyltransferase (EC 2.1.1.41), encoded by 1613__SBML_DOTqSBML_DOT__peg_._930.

fructan biosynthesis
- 2 Sucrose <-> D-Glucose + 1F-beta-D-Fructosylsucrose in the cytosol. sucrose:sucrose 1'-beta-D-fructosyltransferase (EC 2.4.1.99), encoded by 1613__SBML_DOTqSBML_DOT__peg_._1460 or 1613__SBML_DOTqSBML_DOT__peg_._253.

citrate lyase activation
- ATP + Dephospho-CoA <-> Adenine + 2'-(5''-triphosphoribosyl)-3'-dephospho-CoA in the cytosol. ATP:3'-dephospho-CoA 5-triphosphoribosyltransferase (EC 2.4.2.52, 2.7.8.25), encoded by 1613__SBML_DOTqSBML_DOT__peg_._452.

Clavulanic acid biosynthesis
- L-Arginine + Glyceraldehyde3-phosphate <-> Phosphate + H+ + L-N2-(2-Carboxyethyl)arginine in the cytosol. rxn03762 (EC 2.5.1.66), encoded by 1613__SBML_DOTqSBML_DOT__peg_._214 or 1613__SBML_DOTqSBML_DOT__peg_._465.

Aminobenzoate degradation
- H2O + Benzamide -> NH3 + Benzoate in the cytosol. Acylamide aminohydrolase (EC 3.5.1.4), encoded by 1613__SBML_DOTqSBML_DOT__peg_._357.

acetyl-CoA fermentation to butanoate II
- NADP + 3-Hydroxybutanoyl-CoA <-> NADPH + 2 H+ + Acetoacetyl-CoA in the cytosol. (S)-3-Hydroxybutanoyl-CoA:NADP+ oxidoreductase (EC 1.1.1.157, 1.1.1.36), encoded by 1613__SBML_DOTqSBML_DOT__peg_._1043.

Synthesis and degradation of ketone bodies
- H2O + Acetyl-CoA + Acetoacetyl-CoA -> CoA + H+ + HMG-CoA in the cytosol. acetyl-CoA:acetoacetyl-CoA C-acetyltransferase (thioester-hydrolysing, carboxymethyl-forming) (EC 2.3.3.10, 4.1.3.5), encoded by 1613__SBML_DOTqSBML_DOT__peg_._724.

1,3-propanediol biosynthesis (engineered)
- D-Glucose [extracellular] + H+ [extracellular] <-> D-Glucose [cytosol] + H+ [cytosol]. D-glucose transport in via proton symport, encoded by 1613__SBML_DOTqSBML_DOT__peg_._1869.

Ether lipid metabolism
- CMP + 2 H+ + Plasmenylethanolamine <-> CDPethanolamine + 1-Alkenyl-2-acylglycerol in the cytosol. rxn07261 (EC 2.7.8.1), encoded by 1613__SBML_DOTqSBML_DOT__peg_._581.
- CDPethanolamine + 1-Alkyl-2-acylglycerol <-> CMP + 2 H+ + 1-Alkyl-2-acylglycerophosphoethanolamine in the cytosol. CDPethanolamine:1-alkyl-2-acylglycerol ethanolaminephosphotransferase (EC 2.7.8.1), encoded by 1613__SBML_DOTqSBML_DOT__peg_._581.

Lipoic acid metabolism
- ATP + Lipoate <-> PPi + Lipoyl-AMP in the cytosol. ATP:lipoate adenylyltransferase (EC 2.7.7.63), encoded by 1613__SBML_DOTqSBML_DOT__peg_._1195 or 1613__SBML_DOTqSBML_DOT__peg_._1841 or 1613__SBML_DOTqSBML_DOT__peg_._869.

succinoglycan biosynthesis
- UDP-galactose + Undecaprenylphosphate <-> UMP + alpha-D-Galactosyl-diphosphoundecaprenol in the cytosol. UDP galactose:undecaprenyl-phosphate galactose phosphotransferase (EC 2.7.8.6), encoded by 1613__SBML_DOTqSBML_DOT__peg_._1501.

Polycyclic aromatic hydrocarbon degradation
- H2O + NAD + 1-Hydroxy-2-naphthaldehyde <-> NADH + 2 H+ + 1-Hydroxy-2-naphthoate in the cytosol. rxn03921 (EC 1.2.1.-), encoded by 1613__SBML_DOTqSBML_DOT__peg_._903.
- H2O + NAD + o-Formylbenzoic acid <-> NADH + 2 H+ + Phthalate in the cytosol. 2-formylbenzoate:NAD+ oxidoreductase (EC 1.2.1.78), encoded by 1613__SBML_DOTqSBML_DOT__peg_._903.

Chloroalkane and chloroalkene degradation
- NAD + trans-3-Chloro-2-propene-1-ol <-> NADH + H+ + 3-Chloroallyl aldehyde in the cytosol. trans-3-Chloro-2-propene-1-ol:NAD+ oxidoreductase (EC 1.1.1.1), encoded by 1613__SBML_DOTqSBML_DOT__peg_._1625 or 1613__SBML_DOTqSBML_DOT__peg_._1694 or 1613__SBML_DOTqSBML_DOT__peg_._180 or 1613__SBML_DOTqSBML_DOT__peg_._289.
- NAD + cis-3-Chloro-2-propene-1-ol <-> NADH + H+ + cis-3-Chloroallyl aldehyde in the cytosol. cis-3-Chloro-2-propene-1-ol:NAD+ oxidoreductase (EC 1.1.1.1), encoded by 1613__SBML_DOTqSBML_DOT__peg_._1625 or 1613__SBML_DOTqSBML_DOT__peg_._1694 or 1613__SBML_DOTqSBML_DOT__peg_._180 or 1613__SBML_DOTqSBML_DOT__peg_._289.

Flavone and flavonol biosynthesis
- S-Adenosyl-L-methionine + Apigenin <-> S-Adenosyl-homocysteine + H+ + Acacetin in the cytosol. S-Adenosyl-L-methionine:5,7,4'-trihydroxyflavone 4'-O-methyltransferase (EC 2.1.1.75), encoded by 1613__SBML_DOTqSBML_DOT__peg_._112.

rubber biosynthesis
- Isopentenyldiphosphate + Farnesyldiphosphate -> PPi + H+ + trans,trans,cis-Geranylgeranyl diphosphate in the cytosol. Farnesyl diphosphate:Isopentenyl diphosphate farnesyl cistransferase (EC 2.5.1.-), encoded by 1613__SBML_DOTqSBML_DOT__peg_._735.

beta-Alanine metabolism
- beta-Alanyl-CoA <-> NH3 + Acrylyl-CoA in the cytosol. beta-alanyl-CoA ammonia-lyase (acryloyl-CoA-forming) (EC 4.3.1.6), encoded by 1613__SBML_DOTqSBML_DOT__peg_._1743.

Nitrogen metabolism
- H2O + NADP + Nitrite <-> NADPH + H+ + Nitrate in the cytosol. nitrite:NADP+ oxidoreductase (EC 1.7.1.2, 1.7.1.3), encoded by 1613__SBML_DOTqSBML_DOT__peg_._45 or 1613__SBML_DOTqSBML_DOT__peg_._46.

sophoraflavanone G biosynthesis
- DMAPP + Leachianone G <-> PPi + H+ + Sophoraflavanone G in the cytosol. dimethylallyl-diphosphate:leachianone-G 2''-dimethylallyltransferase (EC 2.5.1.71), encoded by 1613__SBML_DOTqSBML_DOT__peg_._1339.

heterolactic fermentation
- NAD + 6-Phospho-D-gluconate <-> NADH + CO2 + D-Ribulose5-phosphate in the cytosol. rxn11040 (EC 1.1.1.343, 1.1.1.44), encoded by 1613__SBML_DOTqSBML_DOT__peg_._1900.

ATP biosynthesis
- ADP [cytosol] + Phosphate [cytosol] + 4 H+ [extracellular] <-> H2O [cytosol] + ATP [cytosol] + 3 H+ [cytosol]. F(1)-ATPase (EC 3.6.3.14, 7.1.2.2), encoded by 1613__SBML_DOTqSBML_DOT__peg_._459 and 1613__SBML_DOTqSBML_DOT__peg_._460 and 1613__SBML_DOTqSBML_DOT__peg_._461 and 1613__SBML_DOTqSBML_DOT__peg_._462 and 1613__SBML_DOTqSBML_DOT__peg_._463.

D-Alanine metabolism
- L-Alanine <-> D-Alanine in the cytosol. alanine racemase (EC 5.1.1.1), encoded by 1613__SBML_DOTqSBML_DOT__peg_._224 or 1613__SBML_DOTqSBML_DOT__peg_._251.
- ATP + 2 D-Alanine -> ADP + Phosphate + H+ + Ala-Ala in the cytosol. D-AlanineD-Alanine ligase (ADP-forming) (EC 6.3.2.4), no gene assigned.

Lipopolysaccharide biosynthesis
- CTP + KDO -> PPi + H+ + CMP-KDO in the cytosol. CTP:3-deoxy-D-manno-octulosonate cytidylyltransferase (EC 2.7.7.38), encoded by 1613__SBML_DOTqSBML_DOT__peg_._736.

superpathway of methylglyoxal degradation
- D-Lactate + Ubiquinone-8 -> Pyruvate + Ubiquinol-8 in the cytosol. D-lactate dehydrogenase (EC 1.1.-.-, 1.1.2.4, 1.1.5.-), encoded by 1613__SBML_DOTqSBML_DOT__peg_._1156 or 1613__SBML_DOTqSBML_DOT__peg_._1911 or 1613__SBML_DOTqSBML_DOT__peg_._1913 or 1613__SBML_DOTqSBML_DOT__peg_._32 or 1613__SBML_DOTqSBML_DOT__peg_._643.

aerobic respiration I (cytochrome c)
- NADH + H+ + Ubiquinone-8 -> NAD + Ubiquinol-8 in the cytosol. dihydronicotinamide adenine dinucleotide-coenzyme Q reductase (EC 1.6.5.2, 1.6.5.3, 1.6.5.9), encoded by 1613__SBML_DOTqSBML_DOT__peg_._1139.

dibenzothiophene desulfurization
- H2O + 2'-Hydroxybiphenyl-2-sulfinate <-> Sulfite + 2-Biphenylol in the cytosol. 2'-hydroxybiphenyl-2-sulfinate sulfohydrolase (EC 3.13.1.3), encoded by 1613__SBML_DOTqSBML_DOT__peg_._759.

Toluene degradation
- NAD + (Hydroxymethylphenyl)succinyl-CoA <-> NADH + H+ + Benzoylsuccinyl-CoA in the cytosol. (3S)-3-Hydroxyacyl-CoA:NAD+ oxidoreductase (EC 1.1.1.35), encoded by 1613__SBML_DOTqSBML_DOT__peg_._1043.

Carotenoid biosynthesis
- Violaxanthin <-> Neoxanthin in the cytosol. violaxanthin-neoxanthin isomerase (epoxide-opening) (EC 5.3.99.9), encoded by 1613__SBML_DOTqSBML_DOT__peg_._134 or 1613__SBML_DOTqSBML_DOT__peg_._260 or 1613__SBML_DOTqSBML_DOT__peg_._799.
- 9'-cis-Neoxanthin <-> 9-cis-Violaxanthin in the cytosol. violaxanthin-neoxanthin isomerase (epoxide-opening) (EC 5.3.99.9), encoded by 1613__SBML_DOTqSBML_DOT__peg_._134 or 1613__SBML_DOTqSBML_DOT__peg_._260 or 1613__SBML_DOTqSBML_DOT__peg_._799.

Cyanoamino acid metabolism
- (Z)-Phenylacetaldehyde oxime <-> H2O + Benzyl cyanide in the cytosol. (Z)-phenylacetaldehyde-oxime hydro-lyase (EC 4.99.1.7), encoded by 1613__SBML_DOTqSBML_DOT__peg_._224.

Metabolism of xenobiotics by cytochrome P450
- NADH + H+ + Chloral hydrate <-> H2O + NAD + Trichloroethanol in the cytosol. Trichloroethanol:NAD+ oxidoreductase (EC 1.1.1.1), encoded by 1613__SBML_DOTqSBML_DOT__peg_._1625 or 1613__SBML_DOTqSBML_DOT__peg_._1694 or 1613__SBML_DOTqSBML_DOT__peg_._180 or 1613__SBML_DOTqSBML_DOT__peg_._289.

Glycosphingolipid biosynthesis - ganglio series
- CMP-N-acetylneuraminate + GM3 <-> CMP + H+ + GD3 in the cytosol. CMP-N-acetylneuraminate:alpha-N-acetylneuraminyl-2,3-beta-D-galactoside alpha-2,8-N-acetylneuraminyltransferase (EC 2.4.99.8), encoded by 1613__SBML_DOTqSBML_DOT__peg_._1323.

L-methionine salvage from L-homocysteine
- Homocysteine + S-Methyl-L-methionine <-> 2 L-Methionine + H+ in the cytosol. S-methylmethionine homocysteine transmethylase (EC 2.1.1.10), encoded by 1613__SBML_DOTqSBML_DOT__peg_._866.

Zeatin biosynthesis
- ATP + DMAPP <-> PPi + H+ + Isopentenyl-ATP in the cytosol. 2-Isopentenyl-diphosphate:ATP delta2-isopentenyltransferase (EC 2.5.1.-, 2.5.1.112), encoded by 1613__SBML_DOTqSBML_DOT__peg_._1402.
- ADP + DMAPP <-> PPi + H+ + Isopentenyl-ADP in the cytosol. 2-Isopentenyl-diphosphate:ADP delta2-isopentenyltransferase (EC 2.5.1.-, 2.5.1.112), encoded by 1613__SBML_DOTqSBML_DOT__peg_._1402.

L-lysine biosynthesis V
- NADPH + H+ + N2-Acetyl-L-aminoadipyl-delta-phosphate -> NADP + Phosphate + N2-Acetyl-L-aminoadipate semialdehyde in the cytosol. rxn04658 (EC 1.2.1.-), encoded by 1613__SBML_DOTqSBML_DOT__peg_._903.

Sesquiterpenoid and triterpenoid biosynthesis
- Farnesyldiphosphate <-> PPi + H+ + alpha-Farnesene in the cytosol. (2E,6E)-farnesyl-diphosphate lyase [(3E,6E)-alpha-farnesene-forming] (EC 4.2.3.46), encoded by 1613__SBML_DOTqSBML_DOT__peg_._1163.

Drug metabolism - other enzymes
- PRPP + 5-FU <-> PPi + 5-Fluorouridine monophosphate in the cytosol. 5-fluorouridine monophosphate:diphosphate phospho-alpha-D-ribosyl-transferase (EC 2.4.2.10), encoded by 1613__SBML_DOTqSBML_DOT__peg_._127.
- H2O + H+ + 5'-Deoxy-5-fluorocytidine <-> NH3 + Doxifluridine in the cytosol. 5'-deoxy-5-fluorocytidine aminohydrolase (EC 3.5.4.5), encoded by 1613__SBML_DOTqSBML_DOT__peg_._1326.

Styrene degradation
- H2O + Acrylamide -> NH3 + Acrylate in the cytosol. AMID5 (EC 3.5.1.4), encoded by 1613__SBML_DOTqSBML_DOT__peg_._357.

C5-Branched dibasic acid metabolism
- CO2 + 2-Oxobutyrate <-> H+ + Methyloxaloacetate in the cytosol. methyloxaloacetate carboxy-lyase (2-oxobutanoate-forming) (EC 4.1.1.3), encoded by 1613__SBML_DOTqSBML_DOT__peg_._1256.

Tyrosine metabolism
- NAD + 3,4-Dihydroxyphenylethyleneglycol <-> NADH + H+ + 3,4-Dihydroxymandelaldehyde in the cytosol. 3,4-Dihydroxyphenylethyleneglycol:NAD+ oxidoreductase (EC 1.1.1.1), encoded by 1613__SBML_DOTqSBML_DOT__peg_._1625 or 1613__SBML_DOTqSBML_DOT__peg_._1694 or 1613__SBML_DOTqSBML_DOT__peg_._180 or 1613__SBML_DOTqSBML_DOT__peg_._289.

sedoheptulose bisphosphate bypass
- ATP + Sedoheptulose7-phosphate <-> ADP + H+ + Sedoheptulose 1,7-bisphosphate in the cytosol. ATP:Sedoheptulose 7-phosphate 1-phosphotransferase (EC 2.7.1.11), encoded by 1613__SBML_DOTqSBML_DOT__peg_._1411 or 1613__SBML_DOTqSBML_DOT__peg_._1636.

Polyketide sugar unit biosynthesis
- dTDP-4-amino-4,6-dideoxy-D-glucose <-> NH3 + dTDP-3-oxo-4,6-dideoxy-D-glucose in the cytosol. dTDP-4-amino-4,6-dideoxy-D-glucose ammonia-lyase(dTDP-3-oxo-4,6-dideoxy-D-glucose-forming) (EC 4.3.1.-), encoded by 1613__SBML_DOTqSBML_DOT__peg_._976 or 1613__SBML_DOTqSBML_DOT__peg_._977.

pentose phosphate pathway (oxidative branch) I
- NADP + D-glucose-6-phosphate <-> NADPH + H+ + 6-phospho-D-glucono-1-5-lactone in the cytosol. D-glucose-6-phosphate:NADP+ 1-oxidoreductase (EC 1.1.1.363, 1.1.1.49), encoded by 1613__SBML_DOTqSBML_DOT__peg_._1899.

2'-deoxymugineic acid phytosiderophore biosynthesis
- 3 S-Adenosyl-L-methionine <-> 4 H+ + 3 5-Methylthioadenosine + Nicotianamine in the cytosol. S-adenosyl-L-methionine:S-adenosyl-L-methionine 3-amino-3-carboxypropyltransferase (EC 2.5.1.43), encoded by 1613__SBML_DOTqSBML_DOT__peg_._365.

L-leucine degradation I
- NAD + CoA + 4MOP -> NADH + CO2 + Isovaleryl-CoA in the cytosol. 4-methyl-2-oxopentanoate:NAD+ oxidoreductase (CoA-mehtylpropanoylating) (EC 1.2.1.25), no gene assigned.

poly(ribitol phosphate) wall teichoic acid biosynthesis I (B. subtilis)
- UDP-N-acetyl-D-mannosamine + Undecaprenyl diphospho N-acetyl-glucosamine -> UDP + N-Acetyl-beta-D-mannosaminyl-1,4-N-acetyl-D- glucosaminyldiphosphoundecaprenol in the cytosol. UDP-N-acetyl-D-mannosamine:N-acetyl-beta-D-glucosaminyldiphosphoundecaprenol beta-1,4-N-acetylmannosaminyltransferase (EC 2.4.1.187), no gene assigned.

enterobacterial common antigen biosynthesis
- UDP-N-acetylglucosamine + Undecaprenylphosphate -> UMP + Undecaprenyl diphospho N-acetyl-glucosamine in the cytosol. UDP-N-acetyl-D-glucosamine:undecaprenyl-phosphate N-acetyl-D-glucosamine phosphotransferase (EC 2.7.8.33), no gene assigned.

Sulfur metabolism
- 3 NADPH + 3 H+ + Sulfite -> 3 H2O + 3 NADP + H2S in the cytosol. hydrogen-sulfide:NADP+ oxidoreductase (EC 1.8.1.2, 1.8.2.2), no gene assigned.

L-isoleucine degradation I
- NAD + CoA + 3MOP -> NADH + CO2 + 2-Methylbutyryl-CoA in the cytosol. (S)-3-methyl-2-oxopentanoate:NAD+ 2-oxidoreductase (CoA-methylbutanoylating) (EC 1.2.1.-, 1.2.1.25), no gene assigned.